Listeria_monocytogenes_J0161_FSL_R2_499 (opencobra/cobratoolbox): Pyrimidine synthesis
Organism: Listeria monocytogenes J0161
25 reactions and 15 genes.

reaction | equation | compartment | EC | gene rule | PMID
CBPS: carbamoyl-phosphate synthase (glutamine-hydrolysing) | H2O + 2 ATP + L-glutamine + Bicarbonate → 2 H+ + phosphate + L-glutamate(1-) + 2 ADP + Carbamoyl phosphate | cytosol | 6.3.5.5 | 393130.11.peg.1883 and 393130.11.peg.1882 | -
ASPCT: aspartate carbamoyltransferase | Carbamoyl phosphate + L-aspartate(1-) → H+ + phosphate + N-Carbamoyl-L-aspartate | cytosol | 2.1.3.2 | 393130.11.peg.1885 | -
DHORTS: dihydroorotase | H2O + (S)-dihydroorotate ⇌ H+ + N-Carbamoyl-L-aspartate | cytosol | 3.5.2.3 | 393130.11.peg.1884 | -
CTPS2: CTP synthase (glutamine) | H2O + ATP + L-glutamine + UTP → 2 H+ + phosphate + L-glutamate(1-) + ADP + CTP | cytosol | 6.3.4.2 | 393130.11.peg.2623 | -
DHORD2: dihydoorotic acid dehydrogenase (quinone8) | Ubiquinone-8 + (S)-dihydroorotate → Ubiquinol-8 + Orotate | cytosol | - | 393130.11.peg.1881 and 393130.11.peg.1880 | -
OROTPT: Orotidine-5'-phosphate pyrophosphate phosphoribosyltransferase | 5-Phospho-alpha-D-ribose 1-diphosphate + Orotate → Diphosphate + Orotidine 5'-phosphate | cytosol | - | 393130.11.peg.1878 | -
OMPDC: orotidine-5'-phosphate decarboxylase | H+ + Orotidine 5'-phosphate → CO2 + UMP | cytosol | 4.1.1.23 | 393130.11.peg.1879 | -
DHORD5: dihydroorotic acid (menaquinone-8) | Menaquinone 8 + (S)-dihydroorotate → Menaquinol 8 + Orotate | cytosol | - | 393130.11.peg.1881 and 393130.11.peg.1880 | -
DHORDfum: Fumarate dependent DHORD | Fumarate + (S)-dihydroorotate → Succinate + Orotate | cytosol | 1.3.98.1 | - | -
DHORDi: (S)-Dihydroorotateoxygen oxidoreductase | O2 + (S)-dihydroorotate → Hydrogen peroxide + Orotate | cytosol | 1.3.99.11 | 393130.11.peg.1881 and 393130.11.peg.1880 | -
URIK1: uridine kinase (ATP:Uridine) | ATP + Uridine → H+ + UMP + ADP | cytosol | 2.7.1.213, 2.7.1.48 | 393130.11.peg.1544 | -
URIK10: cytidine kinase (dCTP:Cytidine) | dCTP + Cytidine → H+ + dCDP + CMP | cytosol | - | 393130.11.peg.1544 | -
URIK11: cytidine kinase (dUTP:Cytidine) | dUTP + Cytidine → H+ + dUDP + CMP | cytosol | - | 393130.11.peg.1544 | -
URIK12: cytidine kinase (dATP:Cytidine) | dATP + Cytidine → H+ + dADP + CMP | cytosol | - | 393130.11.peg.1544 | -
URIK13: cytidine kinase (dGTP:Cytidine) | dGTP + Cytidine → H+ + dGDP + CMP | cytosol | - | 393130.11.peg.1544 | -
URIK14: cytidine kinase (dTTP:Cytidine) | dTTP + Cytidine → H+ + dTDP + CMP | cytosol | - | 393130.11.peg.1544 | -
URIK2: uridine kinase (GTP:Uridine) | GTP + Uridine → H+ + UMP + GDP | cytosol | 2.7.1.48 | 393130.11.peg.1544 | -
URIK3: Uridine kinase (ITP:Uridine) | Uridine + ITP(3-) → H+ + UMP + IDP(3-) | cytosol | 2.7.1.48 | 393130.11.peg.1544 | -
URIK4: uridine kinase (UTP:Uridine) | UTP + Uridine → H+ + UMP + UDP | cytosol | - | 393130.11.peg.1544 | -
URIK5: uridine kinase (dCTP:Uridine) | dCTP + Uridine → H+ + UMP + dCDP | cytosol | - | 393130.11.peg.1544 | -
URIK6: uridine kinase (dUTP:Uridine) | dUTP + Uridine → H+ + UMP + dUDP | cytosol | - | 393130.11.peg.1544 | -
URIK7: uridine kinase (dATP:Uridine) | dATP + Uridine → H+ + UMP + dADP | cytosol | - | 393130.11.peg.1544 | -
URIK8: uridine kinase (dGTP:Uridine) | dGTP + Uridine → H+ + UMP + dGDP | cytosol | - | 393130.11.peg.1544 | -
URIK9: uridine kinase (dTTP:Uridine) | dTTP + Uridine → H+ + UMP + dTDP | cytosol | - | 393130.11.peg.1544 | -
YUMPS: yUMP synthetase | alpha-D-Ribose 5-phosphate + uracil ⇌ H2O + Pseudouridine 5-phosphate | cytosol | - | (393130.11.peg.2726 and 393130.11.peg.1373) or (393130.11.peg.2402 and 393130.11.peg.1890 and 393130.11.peg.1998) | -